# Cardiolipin Biosynthesis CL(10:0/23:0/23:0/23:0) (SMP0179130)

Organism: Homo sapiens
Category: Metabolic

## Description
Cardiolipin (CL) is an important component of the inner mitochondrial membrane where it constitutes about 20% of the total lipid composition. It is essential for the optimal function of numerous enzymes that are involved in mitochondrial energy metabolism (Wikipedia). Cardiolipin biosynthesis occurs mainly in the mitochondria, but there also exists an alternative synthesis route for CDP-diacylglycerol that takes place in the endoplasmic reticulum. This second route may supplement this pathway. All membrane-localized enzymes are coloured dark green in the image. First, dihydroxyacetone phosphate (or glycerone phosphate) from glycolysis is used by the cytosolic enzyme glycerol-3-phosphate dehydrogenase [NAD(+)] to synthesize sn-glycerol 3-phosphate. Second, the mitochondrial outer membrane enzyme glycerol-3-phosphate acyltransferase esterifies an acyl-group to the sn-1 position of sn-glycerol 3-phosphate to form 1-acyl-sn-glycerol 3-phosphate (lysophosphatidic acid or LPA). Third, the enzyme 1-acyl-sn-glycerol-3-phosphate acyltransferase converts LPA into phosphatidic acid (PA or 1,2-diacyl-sn-glycerol 3-phosphate) by esterifying an acyl-group to the sn-2 position of the glycerol backbone. PA is then transferred to the inner mitochondrial membrane to continue cardiolipin synthesis. Fourth, magnesium-dependent phosphatidate cytidylyltransferase catalyzes the conversion of PA into CDP-diacylglycerol. Fifth, CDP-diacylglycerol--glycerol-3-phosphate 3-phosphatidyltransferase synthesizes phosphatidylglycerophosphate (PGP). Sixth, phosphatidylglycerophosphatase and protein-tyrosine phosphatase dephosphorylates PGP to form phosphatidylglycerol (PG). Last, cardiolipin synthase catalyzes the synthesis of cardiolipin by transferring a phosphatidyl group from a second CDP-diacylglycerol to PG. It requires a divalent metal cation cofactor.

## Reactions among these elements
1. Dihydroxyacetone phosphate + NADH => Glycerol 3-phosphate + NAD; catalysed by Glycerol-3-phosphate dehydrogenase [NAD(+)], cytoplasmic (GPD1)
2. Decanoyl-CoA + Glycerol 3-phosphate => Coenzyme A + LysoPA(10:0/0:0); catalysed by Glycerol-3-phosphate acyltransferase (GPAM), glycerol-3-phosphate acyltransferase

## Proteins
Glycerol-3-phosphate dehydrogenase [NAD(+)], cytoplasmic (GPD1, P21695); 1-Acyl-sn-glycerol-3-phosphate acyltransferase epsilon (AGPAT5, Q9NUQ2); Phosphatidate cytidylyltransferase 2 (CDS2, O95674); CDP-diacylglycerol--glycerol-3-phosphate 3-phosphatidyltransferase, mitochondrial (PGS1, Q32NB8); Phosphatidylglycerophosphatase and protein-tyrosine phosphatase 1 (PTPMT1, Q8WUK0); Glycerol-3-phosphate acyltransferase

## Genes in the diagram
GPAM

## Metabolites
Coenzyme A; Cytidine monophosphate; Cytidine triphosphate; Decanoyl-CoA; Dihydroxyacetone phosphate; Glycerol 3-phosphate; Hydrogen Ion; LysoPA(10:0/0:0); NAD; NADH; PG(16:0/16:0); Phosphate; Pyrophosphate; Water

## References
PMID 16678169, PMID 21173190, PMID 22409430, PMID 18238778, PMID 16460752, PMID 24549054, PMID 7772607, PMID 14702039, PMID 17974005